One subsystem of Path2Models BMID000000142280, a genome-scale metabolic model of Chlamydia trachomatis Ia/SotonIa3: 3 reactions and 6 genes.
The model assigns no subsystems; reactions are grouped by the KEGG pathway of their KEGG reaction, so a group may be only a fragment of its pathway. Arrows are two-way because the pipeline did not curate directions.

1. Acetyl-CoA:carbon-dioxide ligase (ADP-forming), EC 6.4.1.2
   H(+) + malonyl-CoA(5-) + ADP + phosphate ⇌ acetyl-CoA(4-) + ATP + bicarbonate  (intracellular)
   Genes: SOTONIA3_00125 or SOTONIA3_00126 or SOTONIA3_00276 or SOTONIA3_00304

2. Succinate:CoA ligase (ADP-forming), EC 6.2.1.4, 6.2.1.5
   ADP + phosphate + succinyl-CoA(5-) ⇌ CoA + succinate(2-) + ATP  (intracellular)
   Genes: SOTONIA3_00880 or SOTONIA3_00881

3. Succinate:CoA ligase (GDP-forming), EC 6.2.1.4
   H(+) + CoA + succinate(2-) + GTP ⇌ GDP(2-) + phosphate + succinyl-CoA(5-)  (intracellular)
   Genes: SOTONIA3_00880 or SOTONIA3_00881

Subsystem: Propanoate metabolism